AGORA2 Streptococcus mutans M230: Pentose phosphate pathway
Organism: Streptococcus mutans M230
13 reactions and 14 genes.

reaction | equation | compartment | EC | gene rule | PMID
ATP:Sedoheptulose 1-Phosphotransferase | Sedoheptulose + ATP <=> Sedoheptulose 1-phosphate + ADP + H+ | cytosol | 2.7.1.3 | SMU108_RS08075 | -
Phosphopentomutase | alpha-D-Ribose 1-phosphate <=> alpha-D-Ribose 5-phosphate | cytosol | 5.4.2.-, 5.4.2.2, 5.4.2.7 | SMU108_RS06900 or WP_002269344.1 | -
Phosphoribosylpyrophosphate Synthetase | ATP + alpha-D-Ribose 5-phosphate <=> AMP + H+ + 5-Phospho-alpha-D-ribose 1-diphosphate | cytosol | 2.7.6.1 | SMU108_RS01060 | -
Ribose-5-Phosphate Isomerase | alpha-D-Ribose 5-phosphate <=> D-ribulose 5-phosphate(2-) | cytosol | 5.3.1.6 | SMU108_RS06895 or WP_002263209.1 | -
Ribulose 5-Phosphate 3-Epimerase | D-ribulose 5-phosphate(2-) <=> D-xylulose 5-phosphate(2-) | cytosol | 5.1.3.1 | (SMU108_RS05165 or WP_002269492.1) or (SMU108_RS06200 or WP_002264623.1) | -
Transketolase | alpha-D-Ribose 5-phosphate + D-xylulose 5-phosphate(2-) <=> Glyceraldehyde 3-phosphate + Sedoheptulose 7-phosphate | cytosol | 2.2.1.1 | 857100.3.1190_42.peg | -
2-Deoxy-D-ribose-5-phosphate acetaldehyde-lyase | 2-deoxy-D-ribose 5-phosphate(2-) <=> Acetaldehyde + Glyceraldehyde 3-phosphate | cytosol | 4.1.2.4 | SMU108_RS08090 | -
Transketolase | D-Erythrose 4-phosphate + D-xylulose 5-phosphate(2-) <=> D-Fructose 6-phosphate + Glyceraldehyde 3-phosphate | cytosol | 2.2.1.1 | 857100.3.1190_42.peg | -
ATPSedoheptulose 7-phosphate 1-phosphotransferase | ATP + Sedoheptulose 7-phosphate => ADP + H+ + Sedoheptulose 1,7-bisphosphate | cytosol | 2.7.1.11 | SMU108_RS07790 | -
Sedoheptulose 1,7-bisphosphate D-glyceraldehyde-3-phosphate-lyase | Sedoheptulose 1,7-bisphosphate <=> Dihydroxyacetone phosphate + D-Erythrose 4-phosphate | cytosol | 4.1.2.13 | SMU108_RS02440 | -
Xylitol Dehydrogenase (D-Xyulose-Forming) | NAD+ + xylitol <=> H+ + NADH + D-xylulose | cytosol | 1.1.1.9 | - | -
Xylulokinase | ATP + D-xylulose => ADP + H+ + D-xylulose 5-phosphate(2-) | cytosol | 2.7.1.17 | - | -
2-Deoxy-D-Ribose 1-Phosphate 1, 5-Phosphomutase Ec:5.4.2.7 | 2-Deoxy-D-ribose 1-phosphate <=> 2-deoxy-D-ribose 5-phosphate(2-) | cytosol | 5.4.2.7 | SMU108_RS06900 or WP_002269344.1 | -

Genes: SMU108_RS08090, SMU108_RS02440, SMU108_RS08075, SMU108_RS07790, SMU108_RS06900, WP_002269344.1, SMU108_RS01060, SMU108_RS05165, WP_002269492.1, SMU108_RS06200, WP_002264623.1, SMU108_RS06895, WP_002263209.1, 857100.3.1190_42.peg